Central Metabolism in an organism or community that the file does not name
Subsystem of modelGb7_bin15 (Angione-Lab/XTREAM-WP2-metabolic-modelling), a genome-scale metabolic model of an organism or community that the file does not name. It holds 3 reactions and 2 genes.
The model file names no subsystems; reactions are grouped by the subsystem or pathway that their identifiers have in BiGG, VMH, KEGG or MetaCyc, so a group may be only a fragment of its pathway.

1. Fumarate reductase / succinate dehydrogenase (irreversible) (periplasmic, membrane potential dissipating) (FRD2rpp)
   2 H+ [periplasm] + Menaquinone 8 [cytosol] + Succinate [cytosol] => Fumarate [cytosol] + 2 H+ [cytosol] + Menaquinol 8 [cytosol]
   Genes: NODE_438_length_30401_cov_124_146345

2. Pyruvate,phosphate dikinase. (PPDK), EC 2.7.9.1
   ATP + Phosphate + Pyruvate => AMP + H+ + Phosphoenolpyruvate + Diphosphate  (cytosol)
   Genes: NODE_780_length_24113_cov_101_766107

3. Vinylacetyl-CoA Delta-isomerase (VACOAI), EC 5.3.3.3
   Vinylacetyl-CoA <=> Crotonoyl-CoA  (cytosol)

Genes: NODE_438_length_30401_cov_124_146345, NODE_780_length_24113_cov_101_766107